SRR9205598.asm1 (Gibbons-Lab/2021_microbiome_course_data): Other Amino Acid Metabolism
Organism: an organism or community that the file does not name
3 reactions and 2 genes.
The model file names no subsystems; reactions are grouped by the subsystem or pathway that their identifiers have in BiGG, VMH, KEGG or MetaCyc, so a group may be only a fragment of its pathway.

reaction | equation | compartment | EC | gene rule | PMID
AMID4: Amidase | Acetamide + H2O -> Acetate + Ammonium | cytosol | 3.5.1.4 | k141_114_34 | -
CHOLD: Choline dehydrogenase | Choline + NAD+ -> Betaine aldehyde + H+ + NADH | cytosol | 1.1.1.1 | k141_125_206 | -
NH4OHDs: NH4OH dissociation | H+ + Ammonium hydroxide <-> H2O + Ammonium | cytosol | - | - | -